iMK1208 (Sco-GEM): Reactions with no subsystem (part 4 of 4)
Organism: Streptomyces coelicolor A3(2)
500 reactions and 209 genes.

366. murein crosslinking transpeptidase 1A:(A2pm->D-ala) (MCTP2A)
   three linked disacharide pentapeptide murein units (uncrosslinked, middle of chain) → 2 D-Alanine + three disacharide linked murein units (pentapeptide crosslinked tetrapeptide (A2pm->D-ala) tetrapeptide corsslinked tetrapeptide (A2pm->D-ala)) (middle of chain)  (cytoplasm)
   Genes: SCO3847 or SCO5301 or SCO2608 or SCO2090

367. murein D,D-carboxypeptidase (murein5px4px4p) (MDDCP2)
   H2O + three disacharide linked murein units (pentapeptide crosslinked tetrapeptide (A2pm->D-ala) tetrapeptide corsslinked tetrapeptide (A2pm->D-ala)) (middle of chain) → D-Alanine + three disacharide linked murein units (tetrapeptide crosslinked tetrapeptide (A2pm->D-ala) & tetrapeptide corsslinked tetrapeptide (A2pm->D-ala)) (middle of chain)  (cytoplasm)
   Genes: SCO3408 or SCO3811 or SCO4847 or SCO6131

368. murein D,D-carboxypeptidase (murein5p5p) (MDDCP3)
   H2O + two linked disacharide pentapeptide murein units (uncrosslinked, middle of chain) → D-Alanine + two linked disacharide pentapeptide and tetrapeptide murein units (uncrosslinked, middle of chain)  (cytoplasm)
   Genes: SCO3408 or SCO3811 or SCO4847 or SCO6131

369. murein D,D-carboxypeptidase (murein5p3p) (MDDCP5)
   H2O + two linked disacharide pentapeptide and tripeptide murein units (uncrosslinked, middle of chain) → D-Alanine + two linked disacharide tetrapeptide and tripeptide murein units (uncrosslinked, middle of chain)  (cytoplasm)
   Genes: SCO3408 or SCO3811 or SCO4847 or SCO6131

370. 2',3'-cyclic-nucleotide phosphodiesterase (UMP) (23PDE2e)
   2',3'-Cyclic UMP + H2O → 3'-UMP + H+  (extracellular)
   Genes: SCO2015

371. 3'-nucleotidase (UMP) (3NTD2e)
   3'-UMP + H2O → Phosphate + Uridine  (extracellular)
   Genes: SCO2015

372. 2',3'-cyclic-nucleotide phosphodiesterase (CMP) (23PDE4e)
   2',3'-Cyclic CMP + H2O → 3'-cmp + H+  (extracellular)
   Genes: SCO2015

373. 3'-nucleotidase (CMP) (3NTD4e)
   3'-cmp + H2O → Cytidine + Phosphate  (extracellular)
   Genes: SCO2015

374. 2',3'-cyclic-nucleotide phosphodiesterase (AMP) (23PDE7e)
   2',3'-Cyclic AMP + H2O → 3'-AMP + H+  (extracellular)
   Genes: SCO2015

375. 3'-nucleotidase (AMP) (3NTD7e)
   3'-AMP + H2O → Adenosine + Phosphate  (extracellular)
   Genes: SCO2015

376. 2',3'-cyclic-nucleotide phosphodiesterase (GMP) (23PDE9e)
   2',3'-Cyclic GMP + H2O → 3'-GMP + H+  (extracellular)
   Genes: SCO2015

377. 3'-nucleotidase (GMP) (3NTD9e)
   3'-GMP + H2O → Guanosine + Phosphate  (extracellular)
   Genes: SCO2015

378. adenylate kinase (Inorganic triphosphate, irreversible) (ADK2i)
   AMP + Inorganic triphosphate → ADP + Diphosphate  (cytoplasm)
   Genes: SCO4723

379. adentylate kinase (GTP, irreversible) (ADK3i)
   AMP + GTP → ADP + GDP  (cytoplasm)
   Genes: SCO4723

380. adentylate kinase (ITP, irreversible) (ADK4i)
   AMP + ITP → ADP + IDP  (cytoplasm)
   Genes: SCO4723

381. guanylate kinase (GMP:ATP, irreversible) (GK1i)
   ATP + GMP → ADP + GDP  (cytoplasm)
   Genes: SCO1479

382. guanylate kinase (GMP:dATP, irreversible) (GK2i)
   dATP + GMP → dADP + GDP  (cytoplasm)
   Genes: SCO1479

383. nicotinate-nucleotide adenylyltransferase (NNAT)
   ATP + H+ + Nicotinate D-ribonucleotide → Deamino-NAD+ + Diphosphate  (cytoplasm)
   Genes: SCO2579

384. 5'-nucleotidase (XMP) (NTD10e)
   H2O + Xanthosine 5'-phosphate → Phosphate + Xanthosine  (extracellular)
   Genes: SCO4152

385. 5'-nucleotidase (IMP) (NTD11e)
   H2O + IMP → Inosine + Phosphate  (extracellular)
   Genes: SCO4152

386. 5'-nucleotidase (dIMP) (NTD12e)
   dIMP + H2O → Deoxyinosine + Phosphate  (extracellular)
   Genes: SCO4152

387. 5'-nucleotidase (dUMP) (NTD1e)
   dUMP + H2O → Deoxyuridine + Phosphate  (extracellular)
   Genes: SCO4152

388. 5'-nucleotidase (dCMP) (NTD3e)
   dCMP + H2O → Deoxycytidine + Phosphate  (extracellular)
   Genes: SCO4152

389. 5'-nucleotidase (dTMP) (NTD5e)
   dTMP + H2O → Phosphate + Thymidine  (extracellular)
   Genes: SCO4152

390. 5'-nucleotidase (dAMP) (NTD6e)
   dAMP + H2O → Deoxyadenosine + Phosphate  (extracellular)
   Genes: SCO4152

391. 5'-nucleotidase (dGMP) (NTD8e)
   dGMP + H2O → Deoxyguanosine + Phosphate  (extracellular)
   Genes: SCO4152

392. ribonucleoside-diphosphate reductase (ADP) (mycothiol) (RNDR1c)
   ADP + 2 mycothiol (reduced) → dADP + H2O + mycothiol (oxidized - dimer)  (cytoplasm)
   Genes: (SCO5225 and SCO5226) or SCO5805

393. ribonucleoside-diphosphate reductase (GDP) (mycothiol) (RNDR2c)
   GDP + 2 mycothiol (reduced) → dGDP + H2O + mycothiol (oxidized - dimer)  (cytoplasm)
   Genes: (SCO5225 and SCO5226) or SCO5805

394. ribonucleoside-diphosphate reductase (CDP) (mycothiol) (RNDR3c)
   CDP + 2 mycothiol (reduced) → dCDP + H2O + mycothiol (oxidized - dimer)  (cytoplasm)
   Genes: (SCO5225 and SCO5226) or SCO5805

395. ribonucleoside-diphosphate reductase (UDP) (mycothiol) (RNDR4c)
   2 mycothiol (reduced) + UDP → dUDP + H2O + mycothiol (oxidized - dimer)  (cytoplasm)
   Genes: (SCO5225 and SCO5226) or SCO5805

396. cytochrome aa3 oxidase (2 protons) (CYO2b)
   2 Ferrocytochrome c + 0.5 O2 → 2 Ferricytochrome c + H2O  (cytoplasm)
   Genes: SCO1934 and SCO2156 and (SCO7234 or SCO2155) and SCO2151 and SCO1930

397. phosphoketolase (PKT)
   Phosphate + D-Xylulose 5-phosphate → Acetyl phosphate + Glyceraldehyde 3-phosphate + H2O  (cytoplasm)
   Genes: SCO0617

398. methylmalonate-semialdehyde dehydrogenase (methymalonate semialdehyde) (MMSAD4)
   Coenzyme A + (S)-Methylmalonate semialdehyde + Nicotinamide adenine dinucleotide → CO2 + Nicotinamide adenine dinucleotide - reduced + Propanoyl-CoA  (cytoplasm)
   Genes: SCO2726

399. acetyl-CoA C-acetyltransferase (ACACT10r)
   2-Methyl-3-acetoacetyl-CoA + Coenzyme A ⇌ Acetyl-CoA + Propanoyl-CoA  (cytoplasm)
   Genes: SCO6788 or SCO1324 or SCO4502 or SCO6027

400. polyketide chain elongation 1 (ACTS2)
   Acetyl-CoA + H+ + Malonyl-[acyl-carrier protein] (specific to actinorhodin PKS) → Acetoacetyl-ACP (specific to actinorhodin PKS) + CO2 + Coenzyme A  (cytoplasm)
   Genes: SCO5087 and SCO5088

401. polyketide chain elongation 2 (ACTS3)
   Acetoacetyl-ACP (specific to actinorhodin PKS) + H+ + Malonyl-CoA → CO2 + Coenzyme A + 3,5-Dioxo-hexanoyl-[acp]  (cytoplasm)
   Genes: SCO5087 and SCO5088

402. polyketide chain elongation 3 (ACTS4)
   H+ + Malonyl-CoA + 3,5-Dioxo-hexanoyl-[acp] → CO2 + Coenzyme A + 3,5,7-Trioxo-octanoyl-[acp]  (cytoplasm)
   Genes: SCO5087 and SCO5088

403. polyketide chain elongation 4 (ACTS5)
   H+ + Malonyl-CoA + 3,5,7-Trioxo-octanoyl-[acp] → CO2 + Coenzyme A + 3,5,7,9-Tetraoxo-decanoyl-[acp]  (cytoplasm)
   Genes: SCO5087 and SCO5088

404. polyketide chain elongation 5 (ACTS6)
   H+ + Malonyl-CoA + 3,5,7,9-Tetraoxo-decanoyl-[acp] → CO2 + Coenzyme A + 3,5,7,9,11-Pentaoxo-dodecanoyl-[acp]  (cytoplasm)
   Genes: SCO5087 and SCO5088

405. polyketide chain elongation 6 (ACTS7)
   H+ + Malonyl-CoA + 3,5,7,9,11-Pentaoxo-dodecanoyl-[acp] → CO2 + Coenzyme A + 3,5,7,9,11,13-Hexaoxo-tetradecanoyl-[acp]  (cytoplasm)
   Genes: SCO5087 and SCO5088

406. polyketide chain elongation 7 (ACTS8)
   H+ + Malonyl-CoA + 3,5,7,9,11,13-Hexaoxo-tetradecanoyl-[acp] → CO2 + Coenzyme A + 3,5,7,9,11,13,15-Heptaoxo-hexadecanoyl-[acp]  (cytoplasm)
   Genes: SCO5087 and SCO5088

407. actI cyclase (ACTS9)
   3,5,7,9,11,13,15-Heptaoxo-hexadecanoyl-[acp] → 7,9,12-Octaketide intermediate 1-[acp]  (cytoplasm)
   Genes: SCO5087 and SCO5088

408. actIII ketoacyl reductase (ACTS10)
   7,9,12-Octaketide intermediate 1-[acp] + H+ + Nicotinamide adenine dinucleotide phosphate - reduced → 7,9,12-Octaketide intermediate 2-[acp] + Nicotinamide adenine dinucleotide phosphate  (cytoplasm)
   Genes: SCO5086

409. actVII aromatase (ACTS11)
   7,9,12-Octaketide intermediate 2-[acp] → 7,9,12-Octaketide intermediate 3-[acp] + 2 H2O  (cytoplasm)
   Genes: SCO5090

410. actIV cyclase (ACTS12)
   7,9,12-Octaketide intermediate 3-[acp] → Octaketide bicyclic intermediate-[acp] + H2O  (cytoplasm)
   Genes: SCO5091

411. hydroxylacyl-CoA dehydrogenase (ACTS13)
   Octaketide bicyclic intermediate-[acp] + H+ + Nicotinamide adenine dinucleotide phosphate - reduced → Octaketide tricyclic intermediate-[acp] ((S)-Hemiketal) + Nicotinamide adenine dinucleotide phosphate  (cytoplasm)
   Genes: SCO5072

412. actVI dehydratase (ACTS14)
   Octaketide tricyclic intermediate-[acp] ((S)-Hemiketal) → 4-Dihydro-9-hydroxy-1-methyl-10-oxo-3-H-naphtho[2,3-c]pyran-3-acetic acid-[acp] + H2O  (cytoplasm)
   Genes: SCO5071 or SCO5072 or SCO5074

413. actVI oxidoreductase (ACTS15)
   4-Dihydro-9-hydroxy-1-methyl-10-oxo-3-H-naphtho[2,3-c]pyran-3-acetic acid-[acp] + H+ + Nicotinamide adenine dinucleotide phosphate - reduced → 6-Deoxydihydrokalafungin-[acp] + Nicotinamide adenine dinucleotide phosphate  (cytoplasm)
   Genes: SCO5023 or SCO5075

414. actVA-5/actVB monooxygenase (ACTS16)
   6-Deoxydihydrokalafungin-[acp] + O2 → Dihydrokalafungin-[acp] + H2O  (cytoplasm)
   Genes: (SCO5080 and SCO5092) or SCO5081

415. actVA-5/actVB monooxygenase 2 (ACTS17)
   Dihydrokalafungin-[acp] + H+ + Nicotinamide adenine dinucleotide - reduced + O2 → H2O + Hydroxylated dihydrokalafungin-[acp] + Nicotinamide adenine dinucleotide  (cytoplasm)
   Genes: SCO5080 and SCO5092

416. hydroxylated dihydrokalafungin thioesterase (ACTS18)
   H2O + Hydroxylated dihydrokalafungin-[acp] → acyl carrier protein (specific to actinorhodin PKS) + H+ + Hydroxylated dihydrokalafungin  (cytoplasm)

417. Malonyl-CoA-ACP transacylase (actinorhodin ACP) (ACTS1)
   acyl carrier protein (specific to actinorhodin PKS) + Malonyl-CoA ⇌ Coenzyme A + Malonyl-[acyl-carrier protein] (specific to actinorhodin PKS)  (cytoplasm)
   Genes: SCO5089

418. acyl-carrier-protein phosphodiesterase (actinorhodin) (ACPpdsact)
   acyl carrier protein (specific to actinorhodin PKS) + H2O → apoprotein [acyl carrier protein] (ACT) + H+ + Pantetheine 4'-phosphate  (cytoplasm)
   Genes: SCO0046

419. acyl-carrier protein synthase (actinorhodin) (ACPSact)
   apoprotein [acyl carrier protein] (ACT) + Coenzyme A → acyl carrier protein (specific to actinorhodin PKS) + H+ + Adenosine 3',5'-bisphosphate  (cytoplasm)
   Genes: SCO4744

420. hydroxylated dihydrokalafungin dimerization (ACTS19)
   2 Hydroxylated dihydrokalafungin + Nicotinamide adenine dinucleotide → Actinorhodin + H+ + Nicotinamide adenine dinucleotide - reduced  (cytoplasm)

421. beta-ketoacyl-ACP synthase (2) (calcium-dependent antibiotics ACP) (CDAS2)
   Acetyl-CoA + H+ + Malonyl-[acyl-carrier protein] (specific to CDA) → Acetoacetyl-ACP (specific to CDA) + CO2 + Coenzyme A  (cytoplasm)
   Genes: SCO3246 and SCO3249

422. 3-oxoacyl-[acyl-carrier-protein] reductase (n-C4:0) (CDAS3)
   Acetoacetyl-ACP (specific to CDA) + H+ + Nicotinamide adenine dinucleotide phosphate - reduced ⇌ (3R)-3-Hydroxyacyl-[acyl-carrier protein] + Nicotinamide adenine dinucleotide phosphate  (cytoplasm)
   Genes: SCO1815 or SCO1345 or SCO1346 or SCO4501 or SCO1831 or SCO4681 or SCO0330

423. 3-hydroxyacyl-[acyl-carrier-protein] dehydratase (n-C4:0) (CDAS4)
   (3R)-3-Hydroxyacyl-[acyl-carrier protein] → But-2-enoyl-[acyl-carrier protein] + H2O  (cytoplasm)

424. enoyl-[acyl-carrier-protein] reductase (NADH) (n-C4:0) (CDAS5x)
   But-2-enoyl-[acyl-carrier protein] + H+ + Nicotinamide adenine dinucleotide - reduced → Butyryl-ACP (n-C4:0ACP) + Nicotinamide adenine dinucleotide  (cytoplasm)
   Genes: SCO1814

425. 3-oxoacyl-[acyl-carrier-protein] synthase (n-C6:0) (CDAS6)
   Butyryl-ACP (n-C4:0ACP) + H+ + Malonyl-[acyl-carrier protein] (specific to CDA) → 3-Oxohexanoyl-[acyl-carrier protein] + acyl carrier protein (specific to CDA) + CO2  (cytoplasm)
   Genes: SCO3248

426. 3-oxoacyl-[acyl-carrier-protein] reductase (n-C6:0) (CDAS7)
   3-Oxohexanoyl-[acyl-carrier protein] + H+ + Nicotinamide adenine dinucleotide phosphate - reduced ⇌ (R)-3-Hydroxyhexanoyl-[acyl-carrier protein] + Nicotinamide adenine dinucleotide phosphate  (cytoplasm)
   Genes: SCO1815 or SCO1345 or SCO1346 or SCO4501 or SCO1831 or SCO4681 or SCO0330

427. 3-hydroxyacyl-[acyl-carrier-protein] dehydratase (n-C6:0) (CDAS8)
   (R)-3-Hydroxyhexanoyl-[acyl-carrier protein] → H2O + trans-Hex-2-enoyl-[acyl-carrier protein]  (cytoplasm)

428. enoyl-[acyl-carrier-protein] reductase (NADH) (n-C6:0) (CDAS9x)
   H+ + Nicotinamide adenine dinucleotide - reduced + trans-Hex-2-enoyl-[acyl-carrier protein] → Hexanoyl-ACP (n-C6:0ACP) + Nicotinamide adenine dinucleotide  (cytoplasm)
   Genes: SCO1814

429. fatty-acyl-ACP hydrolase (CDAS10)
   H2O + Hexanoyl-ACP (n-C6:0ACP) → acyl carrier protein (specific to CDA) + H+ + Hexanoate (n-C6:0)  (cytoplasm)

430. Malonyl-CoA-ACP transacylase (calcium-dependent antibiotics ACP) (CDAS1)
   acyl carrier protein (specific to CDA) + Malonyl-CoA ⇌ Coenzyme A + Malonyl-[acyl-carrier protein] (specific to CDA)  (cytoplasm)
   Genes: SCO2387 and SCO3249

431. acyl-carrier-protein phosphodiesterase (calcium-dependent antibiotics) (ACPpdscda)
   acyl carrier protein (specific to CDA) + H2O → apoprotein [acyl carrier protein] (CDA) + H+ + Pantetheine 4'-phosphate  (cytoplasm)
   Genes: SCO0046

432. acyl-carrier protein synthase (calcium-dependent antibiotics) (ACPScda)
   apoprotein [acyl carrier protein] (CDA) + Coenzyme A → acyl carrier protein (specific to CDA) + H+ + Adenosine 3',5'-bisphosphate  (cytoplasm)
   Genes: SCO6673

433. fatty-acid-CoA ligase (hexanoate) (FACOAL60)
   ATP + Coenzyme A + Hexanoate (n-C6:0) → AMP + Hexanoyl-CoA (n-C6:0CoA) + Diphosphate  (cytoplasm)
   Genes: SCO6196 or SCO6195 or SCO2131 or SCO2444 or SCO2561 or SCO2720 or SCO3436 or SCO4006 or SCO5983 or SCO6552 or SCO6968 or SCO7244

434. acyl-CoA dehydrogenase (hexanoyl-CoA) (CDAS11)
   Hexanoyl-CoA (n-C6:0CoA) + O2 → Hydrogen peroxide + trans-Hex-2-enoyl-CoA  (cytoplasm)
   Genes: SCO3247

435. hexenoyl-CoA monooxygenase (CDAS12)
   H+ + trans-Hex-2-enoyl-CoA + Nicotinamide adenine dinucleotide phosphate - reduced + O2 → trans-2,3-epoxyhexanoyl-CoA + H2O + Nicotinamide adenine dinucleotide phosphate  (cytoplasm)
   Genes: SCO3245

436. enoyl-[acyl-carrier-protein] reductase (NADPH) (n-C6:0) (CDAS9y)
   H+ + Nicotinamide adenine dinucleotide phosphate - reduced + trans-Hex-2-enoyl-[acyl-carrier protein] → Hexanoyl-ACP (n-C6:0ACP) + Nicotinamide adenine dinucleotide phosphate  (cytoplasm)
   Genes: SCO1814

437. enoyl-[acyl-carrier-protein] reductase (NADPH) (n-C4:0) (CDAS5y)
   But-2-enoyl-[acyl-carrier protein] + H+ + Nicotinamide adenine dinucleotide phosphate - reduced → Butyryl-ACP (n-C4:0ACP) + Nicotinamide adenine dinucleotide phosphate  (cytoplasm)
   Genes: SCO1814

438. L-2,4-diaminobutyrate acetyltransferase (DABAACT)
   L-2,4-Diaminobutanoate + Acetyl-CoA → Coenzyme A + N4-acetyl-L-2.4-diaminobutanoate  (cytoplasm)
   Genes: SCO1864

439. L-ectoine synthase (ECTS)
   N4-acetyl-L-2.4-diaminobutanoate → L-ectoine + H2O + H+  (cytoplasm)
   Genes: SCO1866

440. Ectoine hydroxylase (ECTH)
   L-ectoine + H+ + Nicotinamide adenine dinucleotide - reduced + O2 → 5-hydroxyectoine + H2O + Nicotinamide adenine dinucleotide  (cytoplasm)
   Genes: SCO1867

441. beta-ketoacyl-ACP synthase (2) (undecylprodigiosin ACP) (REDS2)
   Acetyl-CoA + H+ + Malonyl-[acyl-carrier protein] (specific to RED(redQ)) → Acetoacetyl-ACP (specific to RED(redQ)) + CO2 + Coenzyme A  (cytoplasm)
   Genes: SCO5888 and SCO5887

442. 3-oxoacyl-[acyl-carrier-protein] reductase (n-C4:0) (REDS3)
   Acetoacetyl-ACP (specific to RED(redQ)) + H+ + Nicotinamide adenine dinucleotide phosphate - reduced ⇌ (3R)-3-Hydroxyacyl-[acyl-carrier protein] + Nicotinamide adenine dinucleotide phosphate  (cytoplasm)
   Genes: SCO1815 or SCO1345 or SCO1346 or SCO4501 or SCO1831 or SCO4681 or SCO0330

443. 3-hydroxyacyl-[acyl-carrier-protein] dehydratase (n-C4:0) (REDS4)
   (3R)-3-Hydroxyacyl-[acyl-carrier protein] → But-2-enoyl-[acyl-carrier protein] + H2O  (cytoplasm)

444. enoyl-[acyl-carrier-protein] reductase (NADH) (n-C4:0) (REDS5x)
   But-2-enoyl-[acyl-carrier protein] + H+ + Nicotinamide adenine dinucleotide - reduced → Butyryl-ACP (n-C4:0ACP) + Nicotinamide adenine dinucleotide  (cytoplasm)
   Genes: SCO1814

445. 3-oxoacyl-[acyl-carrier-protein] synthase (n-C6:0) (REDS6)
   Butyryl-ACP (n-C4:0ACP) + H+ + Malonyl-[acyl-carrier protein] (specific to RED(redQ)) → 3-Oxohexanoyl-[acyl-carrier protein] + acyl carrier protein (specific to RED(redQ)) + CO2  (cytoplasm)
   Genes: SCO5886

446. 3-oxoacyl-[acyl-carrier-protein] reductase (n-C6:0) (REDS7)
   3-Oxohexanoyl-[acyl-carrier protein] + H+ + Nicotinamide adenine dinucleotide phosphate - reduced ⇌ (R)-3-Hydroxyhexanoyl-[acyl-carrier protein] + Nicotinamide adenine dinucleotide phosphate  (cytoplasm)
   Genes: SCO1815 or SCO1345 or SCO1346 or SCO4501 or SCO1831 or SCO4681 or SCO0330

447. 3-hydroxyacyl-[acyl-carrier-protein] dehydratase (n-C6:0) (REDS8)
   (R)-3-Hydroxyhexanoyl-[acyl-carrier protein] → H2O + trans-Hex-2-enoyl-[acyl-carrier protein]  (cytoplasm)

448. enoyl-[acyl-carrier-protein] reductase (NADH) (n-C6:0) (REDS9x)
   H+ + Nicotinamide adenine dinucleotide - reduced + trans-Hex-2-enoyl-[acyl-carrier protein] → Hexanoyl-ACP (n-C6:0ACP) + Nicotinamide adenine dinucleotide  (cytoplasm)
   Genes: SCO1814

449. 3-oxoacyl-[acyl-carrier-protein] synthase (n-C8:0) (REDS10)
   H+ + Hexanoyl-ACP (n-C6:0ACP) + Malonyl-[acyl-carrier protein] (specific to RED(redQ)) → 3-Oxooctanoyl-[acyl-carrier protein] + acyl carrier protein (specific to RED(redQ)) + CO2  (cytoplasm)
   Genes: SCO5886

450. 3-oxoacyl-[acyl-carrier-protein] reductase (n-C8:0) (REDS11)
   3-Oxooctanoyl-[acyl-carrier protein] + H+ + Nicotinamide adenine dinucleotide phosphate - reduced ⇌ (R)-3-Hydroxyoctanoyl-[acyl-carrier protein] + Nicotinamide adenine dinucleotide phosphate  (cytoplasm)
   Genes: SCO1815 or SCO1345 or SCO1346 or SCO4501 or SCO1831 or SCO4681 or SCO0330

451. 3-hydroxyacyl-[acyl-carrier-protein] dehydratase (n-C8:0) (REDS12)
   (R)-3-Hydroxyoctanoyl-[acyl-carrier protein] → H2O + trans-Oct-2-enoyl-[acyl-carrier protein]  (cytoplasm)

452. enoyl-[acyl-carrier-protein] reductase (NADH) (n-C8:0) (REDS13x)
   H+ + Nicotinamide adenine dinucleotide - reduced + trans-Oct-2-enoyl-[acyl-carrier protein] → Nicotinamide adenine dinucleotide + Octanoyl-ACP (n-C8:0ACP)  (cytoplasm)
   Genes: SCO1814

453. 3-oxoacyl-[acyl-carrier-protein] synthase (n-C10:0) (REDS14)
   H+ + Malonyl-[acyl-carrier protein] (specific to RED(redQ)) + Octanoyl-ACP (n-C8:0ACP) → 3-Oxodecanoyl-[acyl-carrier protein] + acyl carrier protein (specific to RED(redQ)) + CO2  (cytoplasm)
   Genes: SCO5886

454. 3-oxoacyl-[acyl-carrier-protein] reductase (n-C10:0) (REDS15)
   3-Oxodecanoyl-[acyl-carrier protein] + H+ + Nicotinamide adenine dinucleotide phosphate - reduced ⇌ (R)-3-Hydroxydecanoyl-[acyl-carrier protein] + Nicotinamide adenine dinucleotide phosphate  (cytoplasm)
   Genes: SCO1815 or SCO1345 or SCO1346 or SCO4501 or SCO1831 or SCO4681 or SCO0330

455. 3-hydroxyacyl-[acyl-carrier-protein] dehydratase (n-C10:0) (REDS16)
   (R)-3-Hydroxydecanoyl-[acyl-carrier protein] → H2O + trans-Dec-2-enoyl-[acyl-carrier protein]  (cytoplasm)

456. enoyl-[acyl-carrier-protein] reductase (NADH) (n-C10:0) (REDS17x)
   H+ + Nicotinamide adenine dinucleotide - reduced + trans-Dec-2-enoyl-[acyl-carrier protein] → Decanoyl-ACP (n-C10:0ACP) + Nicotinamide adenine dinucleotide  (cytoplasm)
   Genes: SCO1814

457. 3-oxoacyl-[acyl-carrier-protein] synthase (n-C12:0) (REDS18)
   Decanoyl-ACP (n-C10:0ACP) + H+ + Malonyl-[acyl-carrier protein] (specific to RED(redQ)) → 3-Oxododecanoyl-[acyl-carrier protein] + acyl carrier protein (specific to RED(redQ)) + CO2  (cytoplasm)
   Genes: SCO5886

458. 3-oxoacyl-[acyl-carrier-protein] reductase (n-C12:0) (REDS19)
   3-Oxododecanoyl-[acyl-carrier protein] + H+ + Nicotinamide adenine dinucleotide phosphate - reduced ⇌ (R)-3-Hydroxydodecanoyl-[acyl-carrier protein] + Nicotinamide adenine dinucleotide phosphate  (cytoplasm)
   Genes: SCO1815 or SCO1345 or SCO1346 or SCO4501 or SCO1831 or SCO4681 or SCO0330

459. 3-hydroxyacyl-[acyl-carrier-protein] dehydratase (n-C12:0) (REDS20)
   (R)-3-Hydroxydodecanoyl-[acyl-carrier protein] → H2O + trans-Dodec-2-enoyl-[acyl-carrier protein]  (cytoplasm)

460. enoyl-[acyl-carrier-protein] reductase (NADH) (n-C12:0) (REDS21x)
   H+ + Nicotinamide adenine dinucleotide - reduced + trans-Dodec-2-enoyl-[acyl-carrier protein] → Dodecanoyl-ACP (n-C12:0ACP) (redQ) + Nicotinamide adenine dinucleotide  (cytoplasm)
   Genes: SCO1814

461. dodecanoyl-redQ thioesterase (REDS22)
   Dodecanoyl-ACP (n-C12:0ACP) (redQ) + H2O → acyl carrier protein (specific to RED(redQ)) + Dodecanoate (n-C12:0) + H+  (cytoplasm)
   Genes: SCO5894

462. acyl-carrier-protein phosphodiesterase (redQ) (ACPpdsredQ)
   acyl carrier protein (specific to RED(redQ)) + H2O → apoprotein [acyl carrier protein] (RED - redQ) + H+ + Pantetheine 4'-phosphate  (cytoplasm)
   Genes: SCO0046

463. acyl-carrier protein synthase (redQ) (ACPSredQ)
   apoprotein [acyl carrier protein] (RED - redQ) + Coenzyme A → acyl carrier protein (specific to RED(redQ)) + H+ + Adenosine 3',5'-bisphosphate  (cytoplasm)
   Genes: SCO4744

464. Malonyl-CoA-ACP transacylase (undecylprodigiosin ACP (redQ)) (REDS1)
   acyl carrier protein (specific to RED(redQ)) + Malonyl-CoA ⇌ Coenzyme A + Malonyl-[acyl-carrier protein] (specific to RED(redQ))  (cytoplasm)
   Genes: SCO2387 and SCO5887

465. fatty-acid-CoA ligase (dodecanoate) (FACOAL120)
   ATP + Coenzyme A + Dodecanoate (n-C12:0) → AMP + Dodecanoyl-CoA (n-C12:0CoA) + Diphosphate  (cytoplasm)
   Genes: SCO6196 or SCO6195 or SCO2131 or SCO2444 or SCO2561 or SCO2720 or SCO3436 or SCO4006 or SCO5983 or SCO6552 or SCO6968 or SCO7244

466. acyl-[acyl-carrier-protein] synthetase  (n-C12:0) (REDS23)
   acyl carrier protein (specific to RED(redL)) + ATP + Dodecanoate (n-C12:0) → AMP + Dodecanoyl-ACP (n-C12:0ACP) (redL) + Diphosphate  (cytoplasm)
   Genes: SCO5892

467. 3-oxoacyl-[acyl-carrier-protein] synthase (n-C14:0) (REDS25)
   Dodecanoyl-ACP (n-C12:0ACP) (redL) + H+ + Malonyl-CoA → 3-Oxotetradecanoyl-[acyl-carrier protein] + CO2 + Coenzyme A  (cytoplasm)
   Genes: SCO5892

468. glycine acyltransferase/alpha-oxoamine synthase (REDS26)
   3-Oxotetradecanoyl-[acyl-carrier protein] + Glycine → acyl carrier protein (specific to RED(redL)) + CO2 + H2O + 2-undecyl-4-pyrrolinone  (cytoplasm)
   Genes: SCO5892

469. acyl-carrier-protein phosphodiesterase (redL) (ACPpdsredL)
   acyl carrier protein (specific to RED(redL)) + H2O → apoprotein [acyl carrier protein] (RED - redL) + H+ + Pantetheine 4'-phosphate  (cytoplasm)
   Genes: SCO0046

470. acyl-carrier protein synthase (redL) (ACPSredL)
   apoprotein [acyl carrier protein] (RED - redL) + Coenzyme A → acyl carrier protein (specific to RED(redL)) + H+ + Adenosine 3',5'-bisphosphate  (cytoplasm)
   Genes: SCO4744

471. dodecanoyl imtermediate transferase (REDS24)
   acyl carrier protein (specific to RED(redL)) + Dodecanoyl-ACP (n-C12:0ACP) (redQ) → acyl carrier protein (specific to RED(redQ)) + Dodecanoyl-ACP (n-C12:0ACP) (redL)  (cytoplasm)
   Genes: SCO5892

472. 2-undecyl-4-pyrrolinone reductase/dehydratase (REDS27)
   H+ + Nicotinamide adenine dinucleotide - reduced + 2-undecyl-4-pyrrolinone → H2O + Nicotinamide adenine dinucleotide + 2-undecylpyrrole  (cytoplasm)
   Genes: SCO5893

473. undecylprodigiosin synthase (REDS37)
   ATP + H2O + 4-methoxy-2,2'-bipyrrole-5-carboxaldehyde + 2-undecylpyrrole → undecylprodigiosin + AMP + 2 H+ + 2 Phosphate  (cytoplasm)
   Genes: SCO5896

474. enoyl-[acyl-carrier-protein] reductase (NADPH) (n-C12:0) (REDS21y)
   H+ + Nicotinamide adenine dinucleotide phosphate - reduced + trans-Dodec-2-enoyl-[acyl-carrier protein] → Dodecanoyl-ACP (n-C12:0ACP) (redQ) + Nicotinamide adenine dinucleotide phosphate  (cytoplasm)
   Genes: SCO1814

475. enoyl-[acyl-carrier-protein] reductase (NADPH) (n-C10:0) (REDS17y)
   H+ + Nicotinamide adenine dinucleotide phosphate - reduced + trans-Dec-2-enoyl-[acyl-carrier protein] → Decanoyl-ACP (n-C10:0ACP) + Nicotinamide adenine dinucleotide phosphate  (cytoplasm)
   Genes: SCO1814

476. enoyl-[acyl-carrier-protein] reductase (NADPH) (n-C8:0) (REDS13y)
   H+ + Nicotinamide adenine dinucleotide phosphate - reduced + trans-Oct-2-enoyl-[acyl-carrier protein] → Nicotinamide adenine dinucleotide phosphate + Octanoyl-ACP (n-C8:0ACP)  (cytoplasm)
   Genes: SCO1814

477. enoyl-[acyl-carrier-protein] reductase (NADPH) (n-C6:0) (REDS9y)
   H+ + Nicotinamide adenine dinucleotide phosphate - reduced + trans-Hex-2-enoyl-[acyl-carrier protein] → Hexanoyl-ACP (n-C6:0ACP) + Nicotinamide adenine dinucleotide phosphate  (cytoplasm)
   Genes: SCO1814

478. enoyl-[acyl-carrier-protein] reductase (NADPH) (n-C4:0) (REDS5y)
   But-2-enoyl-[acyl-carrier protein] + H+ + Nicotinamide adenine dinucleotide phosphate - reduced → Butyryl-ACP (n-C4:0ACP) + Nicotinamide adenine dinucleotide phosphate  (cytoplasm)
   Genes: SCO1814

479. N-Formylanthranilate amidohydrolase (FANH)
   H2O + N-Formylanthranilate → Anthranilate + Formate + H+  (cytoplasm)
   Genes: SCO3644

480. crotonyl-CoA carboxylase/reductase (CCCR)
   Crotonoyl-CoA + CO2 + Nicotinamide adenine dinucleotide phosphate - reduced → (2S)-ethylmalonyl-CoA + Nicotinamide adenine dinucleotide phosphate  (cytoplasm)
   Genes: SCO6473

481. ethylmalonyl-CoA epimerase (EME)
   (2S)-ethylmalonyl-CoA ⇌ (2R)-ethylmalonyl-CoA  (cytoplasm)
   Genes: SCO5398

482. (2R)-ethylmalonyl-CoA CoA-carbonylmutase (EMCCCM)
   (2R)-ethylmalonyl-CoA ⇌ (2S)-methylsuccinyl-CoA  (cytoplasm)
   Genes: SCO6472

483. L-prolyladenylate synthase (REDS28)
   ATP + H+ + L-Proline → Diphosphate + L-prolyl-AMP  (cytoplasm)
   Genes: SCO5891

484. L-prolyladenylate-PCP transaminoacylase (REDS29)
   peptidyl carrier protein (redO) + L-prolyl-AMP → AMP + H+ + L-prolyl-[peptidyl carrier protein] (redO)  (cytoplasm)
   Genes: SCO5889

485. L-prolyl-RedO oxidase (REDS30)
   2 Flavin adenine dinucleotide oxidized + L-prolyl-[peptidyl carrier protein] (redO) → 2 Flavin adenine dinucleotide reduced + H+ + L-pyrrolyl-[peptidyl carrier protein] (redO)  (cytoplasm)
   Genes: SCO5879

486. pyrrole-2-carboxyl intermediate transferase (REDS31)
   redX-ketoacyl synthases domain + L-pyrrolyl-[peptidyl carrier protein] (redO) → peptidyl carrier protein (redO) + L-pyrrolyl-redX-ketoacyl synthases domain  (cytoplasm)
   Genes: SCO5878

487. peptidyl-carrier-protein phosphodiesterase (redO) (PCPpdsredO)
   peptidyl carrier protein (redO) + H2O → apoprotein + H+ + Pantetheine 4'-phosphate  (cytoplasm)
   Genes: SCO0046

488. peptidyl-carrier protein synthase (redO) (PCPSredO)
   apoprotein + Coenzyme A → peptidyl carrier protein (redO) + H+ + Adenosine 3',5'-bisphosphate  (cytoplasm)
   Genes: SCO5883

489. beta-keto-beta-pyrrolyl-propanoyl-[acyl-carrier-protein] synthase (REDS33)
   H+ + Malonyl-[acyl-carrier protein] (specific to RED(redN)) + L-pyrrolyl-redX-ketoacyl synthases domain → redX-ketoacyl synthases domain + CO2 + beta-keto-beta-pyrrolyl-propanoyl-[acyl-carrier-protein] (redN)  (cytoplasm)
   Genes: SCO5878 and SCO5890

490. L-serine acyltransferase/alpha-oxoamine synthase (REDS34)
   beta-keto-beta-pyrrolyl-propanoyl-[acyl-carrier-protein] (redN) + L-Serine → acyl carrier protein (specific to RED(redN)) + CO2 + H2O + 4-hydroxy-2,2'-bipyrrole-5-methanol  (cytoplasm)
   Genes: SCO5890

491. acyl-carrier-protein phosphodiesterase (redN) (ACPpdsredN)
   acyl carrier protein (specific to RED(redN)) + H2O → apoprotein [acyl carrier protein] (RED - redN) + H+ + Pantetheine 4'-phosphate  (cytoplasm)
   Genes: SCO0046

492. acyl-carrier protein synthase (redN) (ACPSredN)
   apoprotein [acyl carrier protein] (RED - redN) + Coenzyme A → acyl carrier protein (specific to RED(redN)) + H+ + Adenosine 3',5'-bisphosphate  (cytoplasm)
   Genes: SCO4744

493. Malonyl-CoA-ACP transacylase (undecylprodigiosin ACP (redN)) (REDS32)
   acyl carrier protein (specific to RED(redN)) + Malonyl-CoA ⇌ Coenzyme A + Malonyl-[acyl-carrier protein] (specific to RED(redN))  (cytoplasm)
   Genes: SCO2387 and SCO5890

494. 4-hydroxy-2,2'-bipyrrole-5-methanol methyltransferase (REDS35)
   S-Adenosyl-L-methionine + 4-hydroxy-2,2'-bipyrrole-5-methanol → S-Adenosyl-L-homocysteine + H+ + 4-methoxy-2,2'-bipyrrole-5-methanol  (cytoplasm)
   Genes: SCO5895

495. 4-methoxy-2,2'-bipyrrole-5-methanol dehydrogenase (REDS36)
   4-methoxy-2,2'-bipyrrole-5-methanol + Nicotinamide adenine dinucleotide → H+ + 4-methoxy-2,2'-bipyrrole-5-carboxaldehyde + Nicotinamide adenine dinucleotide - reduced  (cytoplasm)

496. acyl-CoA dehydrogenase (Isobutiryl-CoA) (ACOAD9)
   Flavin adenine dinucleotide oxidized + Isobutyryl-CoA → 2-Methylprop-2-enoyl-CoA + Flavin adenine dinucleotide reduced  (cytoplasm)
   Genes: SCO2779

497. isoleucine dehydrogenase (NAD, irreversible) (ILEDxi)
   H2O + L-Isoleucine + Nicotinamide adenine dinucleotide → (S)-3-Methyl-2-oxopentanoate + H+ + Nicotinamide adenine dinucleotide - reduced + Ammonium  (cytoplasm)
   Genes: SCO4089

498. acetohydroxy acid isomeroreductase (KARA1i)
   (S)-2-Acetolactate + H+ + Nicotinamide adenine dinucleotide phosphate - reduced → (R)-2,3-Dihydroxy-3-methylbutanoate + Nicotinamide adenine dinucleotide phosphate  (cytoplasm)
   Genes: SCO5514 or SCO7154

499. ketol-acid reductoisomerase (2-Aceto-2-hydroxybutanoate) (KARA2i)
   (S)-2-Aceto-2-hydroxybutanoate + H+ + Nicotinamide adenine dinucleotide phosphate - reduced → (R)-2,3-Dihydroxy-3-methylpentanoate + Nicotinamide adenine dinucleotide phosphate  (cytoplasm)
   Genes: SCO5514 or SCO7154

500. valine dehydrogenase (NAD, irreversible) (VALDxi)
   H2O + Nicotinamide adenine dinucleotide + L-Valine → 3-Methyl-2-oxobutanoate + H+ + Nicotinamide adenine dinucleotide - reduced + Ammonium  (cytoplasm)
   Genes: SCO4089